Propanoate metabolism in Nitrosospira multiformis ATCC 25196
Subsystem of KBase model GCF_000196355.1, a genome-scale metabolic model of Nitrosospira multiformis ATCC 25196. It holds 5 reactions and 5 genes.
The model file names no subsystems; reactions are grouped by the subsystem or pathway that their identifiers have in BiGG, VMH, KEGG or MetaCyc, so a group may be only a fragment of its pathway.

1. propanoyl-CoA:oxaloacetate C-propanoyltransferase (thioester-hydrolysing, 1-carboxyethyl-forming), EC 2.3.3.5, 4.1.3.31
   H2O + Oxaloacetate + Propionyl-CoA -> CoA + H+ + 2-Methylcitrate  (cytosol)
   Genes: NMUL_RS04590
   KEGG R00931

2. 2-Hydroxybutane-1,2,3-tricarboxylate hydro-lyase, EC 4.2.1.79
   2-Methylcitrate <-> H2O + cis-2-Methylaconitate  (cytosol)
   Genes: NMUL_RS04610
   KEGG R04424

3. (2S,3R)-3-Hydroxybutane-1,2,3-tricarboxylate hydro-lyase, EC 4.2.1.99
   Methylisocitrate <-> H2O + cis-2-Methylaconitate  (cytosol)
   Genes: NMUL_RS04630
   KEGG R04425

4. (2S,3R)-3-hydroxybutane-1,2,3-tricarboxylate pyruvate-lyase (succinate-forming), EC 4.1.3.30
   Methylisocitrate <-> Pyruvate + Succinate  (cytosol)
   Genes: NMUL_RS04585
   KEGG R00409

5. ATP:propanoate phosphotransferase, EC 2.7.2.1, 2.7.2.15
   ATP + Propionate <-> ADP + Propionyl phosphate  (cytosol)
   Genes: NMUL_RS05225
   KEGG R01353